Path2Models BMID000000140892: Tropane, piperidine and pyridine alkaloid biosynthesis
Organism: Streptococcus pneumoniae (strain 70585)
1 reaction and 2 genes.
The model assigns no subsystems; reactions are grouped by the KEGG pathway of their KEGG reaction, so a group may be only a fragment of its pathway. Arrows are two-way because the pipeline did not curate directions.

reaction | equation | compartment | EC | gene rule | PMID
MNXR32168_i: L-Phenylalanine:2-oxoglutarate aminotransferase | 2-oxoglutarate + L-phenylalanine <-> keto-phenylpyruvate + L-glutamate | intracellular | 2.6.1.1, 2.6.1.24, 2.6.1.42, 2.6.1.5, 2.6.1.57, 2.6.1.58, 2.6.1.60, 2.6.1.7, 2.6.1.9 | MetaCyc_GH4U_1543_MONOMER or MetaCyc_GH4U_95_MONOMER | -

Genes: MetaCyc_GH4U_1543_MONOMER, MetaCyc_GH4U_95_MONOMER